# Cardiolipin Biosynthesis CL(18:1(9Z)/20:2(11Z,14Z)/20:3(11Z,14Z,17Z)/20:3(11Z,14Z,17Z)) (SMP0215261, PW216954)

Organism: Homo sapiens
Category: Metabolic

## Description
Cardiolipin (CL) is an important component of the inner mitochondrial membrane where it constitutes about 20% of the total lipid composition. It is essential for the optimal function of numerous enzymes that are involved in mitochondrial energy metabolism (Wikipedia). Cardiolipin biosynthesis occurs mainly in the mitochondria, but there also exists an alternative synthesis route for CDP-diacylglycerol that takes place in the endoplasmic reticulum. This second route may supplement this pathway. All membrane-localized enzymes are coloured dark green in the image. First, dihydroxyacetone phosphate (or glycerone phosphate) from glycolysis is used by the cytosolic enzyme glycerol-3-phosphate dehydrogenase [NAD(+)] to synthesize sn-glycerol 3-phosphate. Second, the mitochondrial outer membrane enzyme glycerol-3-phosphate acyltransferase esterifies an acyl-group to the sn-1 position of sn-glycerol 3-phosphate to form 1-acyl-sn-glycerol 3-phosphate (lysophosphatidic acid or LPA). Third, the enzyme 1-acyl-sn-glycerol-3-phosphate acyltransferase converts LPA into phosphatidic acid (PA or 1,2-diacyl-sn-glycerol 3-phosphate) by esterifying an acyl-group to the sn-2 position of the glycerol backbone. PA is then transferred to the inner mitochondrial membrane to continue cardiolipin synthesis. Fourth, magnesium-dependent phosphatidate cytidylyltransferase catalyzes the conversion of PA into CDP-diacylglycerol. Fifth, CDP-diacylglycerol--glycerol-3-phosphate 3-phosphatidyltransferase synthesizes phosphatidylglycerophosphate (PGP). Sixth, phosphatidylglycerophosphatase and protein-tyrosine phosphatase dephosphorylates PGP to form phosphatidylglycerol (PG). Last, cardiolipin synthase catalyzes the synthesis of cardiolipin by transferring a phosphatidyl group from a second CDP-diacylglycerol to PG. It requires a divalent metal cation cofactor.

## Proteins
Glycerol-3-phosphate dehydrogenase [NAD(+)], cytoplasmic (GPD1, P21695); 1-Acyl-sn-glycerol-3-phosphate acyltransferase epsilon (AGPAT5, Q9NUQ2); Phosphatidate cytidylyltransferase 2 (CDS2, O95674); CDP-diacylglycerol--glycerol-3-phosphate 3-phosphatidyltransferase, mitochondrial (PGS1, Q32NB8); Phosphatidylglycerophosphatase and protein-tyrosine phosphatase 1 (PTPMT1, Q8WUK0); Cardiolipin synthase (CRLS1, Q9UJA2); Glycerol-3-phosphate acyltransferase

## Genes in the diagram
GPAM

## Metabolites
Coenzyme A; Cytidine monophosphate; Cytidine triphosphate; Dihydroxyacetone phosphate; Eicosadienoyl-CoA; Glycerol 3-phosphate; Hydrogen Ion; LysoPA(18:1(9Z)/0:0); NAD; NADH; Oleoyl-CoA; PA(18:1(9Z)/20:2(11Z,14Z)); PG(16:0/16:0); Phosphate; Pyrophosphate; Water

## Reactions among these elements
1. Dihydroxyacetone phosphate + NADH => Glycerol 3-phosphate + NAD; enzyme: Glycerol-3-phosphate dehydrogenase [NAD(+)], cytoplasmic (GPD1)
2. Oleoyl-CoA + Glycerol 3-phosphate => Coenzyme A + LysoPA(18:1(9Z)/0:0); enzyme: Glycerol-3-phosphate acyltransferase (GPAM), glycerol-3-phosphate acyltransferase
3. LysoPA(18:1(9Z)/0:0) + Eicosadienoyl-CoA => Coenzyme A + PA(18:1(9Z)/20:2(11Z,14Z)); enzyme: 1-Acyl-sn-glycerol-3-phosphate acyltransferase epsilon

## References
PMID 16678169, PMID 21173190, PMID 22409430, PMID 18238778, PMID 16460752, PMID 24549054, PMID 7772607, PMID 14702039, PMID 17974005